Terpenoid backbone biosynthesis - Helicobacter pylori SNT49
KEGG pathway hen00900
Organism: Helicobacter pylori SNT49 (Prokaryotes > Bacteria > Campylobacterota > Helicobacter)
The steps and any description are KEGG's general ones. This genome's genes are matched to them by orthology.
Class: Metabolism > Metabolism of terpenoids and polyketides

C5 isoprenoid biosynthesis, non-mevalonate pathway (module M00096, partly present)
(1) D-Glyceraldehyde 3-phosphate + Pyruvate <=> 1-Deoxy-D-xylulose 5-phosphate. Pyruvate + D-Glyceraldehyde 3-phosphate <=> 1-Deoxy-D-xylulose 5-phosphate + CO2 (R05636, EC 2.2.1.7). Catalysed by 1-deoxy-D-xylulose-5-phosphate synthase: HPSNT_01905.
(2) 1-Deoxy-D-xylulose 5-phosphate => 2-C-Methyl-D-erythritol 4-phosphate. 2-C-Methyl-D-erythritol 4-phosphate + NADP+ <=> 1-Deoxy-D-xylulose 5-phosphate + NADPH + H+ (R05688, EC 1.1.1.267). Catalysed by 1-deoxy-D-xylulose-5-phosphate reductoisomerase: HPSNT_01265.
(3) 2-C-Methyl-D-erythritol 4-phosphate => 4-(Cytidine 5'-diphospho)-2-C-methyl-D-erythritol. 2-C-Methyl-D-erythritol 4-phosphate + CTP <=> 4-(Cytidine 5'-diphospho)-2-C-methyl-D-erythritol + Diphosphate (R05633, EC 2.7.7.60). Catalysed by 2-C-methyl-D-erythritol 4-phosphate cytidylyltransferase / 2-C-methyl-D-erythritol 2,4-cyclodiphosphate synthase: ispDF (HPSNT_02300).
(4) 4-(Cytidine 5'-diphospho)-2-C-methyl-D-erythritol => 2-Phospho-4-(cytidine 5'-diphospho)-2-C-methyl-D-erythritol. 4-(Cytidine 5'-diphospho)-2-C-methyl-D-erythritol + ATP <=> 2-Phospho-4-(cytidine 5'-diphospho)-2-C-methyl-D-erythritol + ADP (R05634, EC 2.7.1.148). Catalysed by 4-diphosphocytidyl-2-C-methyl-D-erythritol kinase: HPSNT_07130.
(5) 2-Phospho-4-(cytidine 5'-diphospho)-2-C-methyl-D-erythritol => 2-C-Methyl-D-erythritol 2,4-cyclodiphosphate. 2-Phospho-4-(cytidine 5'-diphospho)-2-C-methyl-D-erythritol <=> 2-C-Methyl-D-erythritol 2,4-cyclodiphosphate + CMP (R05637, EC 4.6.1.12). Catalysed by 2-C-methyl-D-erythritol 4-phosphate cytidylyltransferase / 2-C-methyl-D-erythritol 2,4-cyclodiphosphate synthase: ispDF.
(6) 2-C-Methyl-D-erythritol 2,4-cyclodiphosphate => 1-Hydroxy-2-methyl-2-butenyl 4-diphosphate. 2-C-Methyl-D-erythritol 2,4-cyclodiphosphate + 2 Reduced ferredoxin <=> 1-Hydroxy-2-methyl-2-butenyl 4-diphosphate + H2O + 2 Oxidized ferredoxin (R08689, EC 1.17.7.1). Catalysed by (E)-4-hydroxy-3-methylbut-2-enyl-diphosphate synthase: ispG (HPSNT_03215). Alternatively: 1-Hydroxy-2-methyl-2-butenyl 4-diphosphate + H2O + Oxidized flavodoxin <=> 2-C-Methyl-D-erythritol 2,4-cyclodiphosphate + Reduced flavodoxin (R10859, EC 1.17.7.3). Catalysed by (E)-4-hydroxy-3-methylbut-2-enyl-diphosphate synthase: ispG.
(7) 1-Hydroxy-2-methyl-2-butenyl 4-diphosphate => Isopentenyl diphosphate. 1-Hydroxy-2-methyl-2-butenyl 4-diphosphate + 2 Reduced ferredoxin + 2 H+ <=> Isopentenyl diphosphate + 2 Oxidized ferredoxin + H2O (R05884, EC 1.17.7.4). Catalysed by 4-hydroxy-3-methylbut-2-en-1-yl diphosphate reductase: ispH (HPSNT_05225).
(8) Isopentenyl diphosphate <=> Dimethylallyl diphosphate. Reaction R01123. No gene is listed for this step.

C10-C20 isoprenoid biosynthesis, bacteria (module M00364, partly present)
(1) Dimethylallyl diphosphate + Isopentenyl diphosphate => Geranyl diphosphate. Dimethylallyl diphosphate + Isopentenyl diphosphate <=> Diphosphate + Geranyl diphosphate (R01658, EC 2.5.1.1). Catalysed by farnesyl diphosphate synthase: HPSNT_04820.
(2) Geranyl diphosphate + Isopentenyl diphosphate => trans,trans-Farnesyl diphosphate. Geranyl diphosphate + Isopentenyl diphosphate <=> Diphosphate + trans,trans-Farnesyl diphosphate (R02003, EC 2.5.1.10). Catalysed by farnesyl diphosphate synthase: HPSNT_04820.
(3) trans,trans-Farnesyl diphosphate + Isopentenyl diphosphate => Geranylgeranyl diphosphate. Reaction R02061. No gene is listed for this step.

Further reactions
  Acetyl-CoA <=> Acetoacetyl-CoA. 2 Acetyl-CoA <=> CoA + Acetoacetyl-CoA (R00238, EC 2.3.1.9). Catalysed by acetyl-CoA C-acetyltransferase: HPSNT_03555.
  trans-Anhydromevalonate 5-phosphate => Isopentenyl phosphate. trans-Anhydromevalonate 5-phosphate <=> Isopentenyl phosphate + CO2 (R12895, EC 4.1.1.126). Catalysed by flavin prenyltransferase: HPSNT_07310.
  1-Hydroxy-2-methyl-2-butenyl 4-diphosphate => Dimethylallyl diphosphate. Dimethylallyl diphosphate + 2 Oxidized ferredoxin + H2O <=> 1-Hydroxy-2-methyl-2-butenyl 4-diphosphate + 2 Reduced ferredoxin + 2 H+ (R08210, EC 1.17.7.4). Catalysed by 4-hydroxy-3-methylbut-2-en-1-yl diphosphate reductase: ispH.
  trans,trans-Farnesyl diphosphate => di-trans,poly-cis-Undecaprenyl diphosphate. trans,trans-Farnesyl diphosphate + 8 Isopentenyl diphosphate <=> di-trans,poly-cis-Undecaprenyl diphosphate + 8 Diphosphate (R06447, EC 2.5.1.31). Catalysed by undecaprenyl diphosphate synthase: HPSNT_06115.
  trans,trans-Farnesyl diphosphate => all-trans-Octaprenyl diphosphate. trans,trans-Farnesyl diphosphate + 5 Isopentenyl diphosphate <=> all-trans-Octaprenyl diphosphate + 5 Diphosphate (R09248, EC 2.5.1.90). Catalysed by octaprenyl-diphosphate synthase: HPSNT_01395.
